One subsystem of 1260918.5 (emmamglass/ProbioticsAndWomensHealth), a genome-scale metabolic model of Mycobacterium fragae: 3 reactions and 5 genes.
The model file names no subsystems; reactions are grouped by the subsystem or pathway that their identifiers have in BiGG, VMH, KEGG or MetaCyc, so a group may be only a fragment of its pathway.
The model names genes by KEGG entries, such as mxe:MYXE_46980. These are probably homologs, not this organism's own genes.

- H2O + (R)-Prunasin <-> Mandelonitrile + ALPHA-D-GLUCOSE in the cytosol. (R)-Prunasin beta-D-glucohydrolase (EC 3.2.1.118), encoded by mxe:MYXE_46980 or mfol:DXT68_14260 or psei:GCE65_08370.
- (R)-Prunasin + ALPHA-D-GLUCOSE <-> (R)-Amygdalin + H2O in the cytosol. amygdalin beta-glucosidase (EC 3.2.1.117), encoded by mxe:MYXE_46980 or mfol:DXT68_14260 or psei:GCE65_08370.
- L-3-Cyanoalanine + L-Glutamate <-> gamma-Glutamyl-beta-cyanoalanine + H2O in the cytosol. (5-Glutamyl)-peptide:amino-acid 5-glutamyltransferase (EC 2.3.2.2), encoded by amd:AMED_0106 or mhad:B586_05195.

Subsystem: Cyanoamino acid metabolism